model_Formicicum_BIT2 (pg42876/Formicicum_project): Transport, Outer Membrane
Organism: an organism or community that the file does not name
3 reactions and 1 gene.
The model file names no subsystems; reactions are grouped by the subsystem or pathway that their identifiers have in BiGG, VMH, KEGG or MetaCyc, so a group may be only a fragment of its pathway.

- Chloramphenicol [periplasm] + H+ [periplasm] => H+ [cytosol] + Chloramphenicol [extracellular space]. cm_p + h_p → h_c + cm_e, no gene assigned.
- Choline sulfate [extracellular space] <=> Choline sulfate [periplasm]. chols_e ⇌ chols_p, encoded by EKF85056.
- Tetracycline [periplasm] + H+ [periplasm] => H+ [cytosol] + Tetracycline [extracellular space]. h_p + ttrcyc_p → h_c + ttrcyc_e, no gene assigned.